One subsystem of iYL1228 strain model KP12771, a genome-scale metabolic model of Klebsiella pneumoniae strain KP12771: 5 reactions and 5 genes.

reaction | equation | compartment | EC | gene rule | PMID
Cadaverine aminotranferase | 1,5-Diaminopentane + 2-Oxoglutarate => L-Glutamate + H2O + H+ + Piperideine | cytosol | - | - | -
5-aminopentanoate:2-oxoglutarate aminotransferase | 5-Aminopentanoate + 2-Oxoglutarate <=> L-Glutamate + 5-Oxopentanoate | cytosol | 2.6.1.48 | gabT [KPN_00255] | -
Glutarate-semialdehyde:NAD+ oxidoreductase | H2O + NAD+ + 5-Oxopentanoate <=> Glutarate + 2 H+ + NADH | cytosol | 1.2.1.20 | gabD [KPN_00256] or KPN_04772 | -
Glutaryl-CoA synthetase | ATP C10H12N5O13P3 + CoA + Glutarate => ADP C10H12N5O10P2 + Glutaryl-CoA mitochondria + Phosphate | cytosol | 6.2.1.6 | sucD [KPN_00735] | -
Piperideine dehydrogenase | 2 H2O + NAD+ + Piperideine => 5-Aminopentanoate + H+ + NADH | cytosol | 1.5.1 | garR [KPN_03537] | -

Genes: gabT, sucD, gabD, KPN_04772, garR

Subsystem: Lysine Metabolism